Benzoate degradation in [Clostridium] sp. 26 22 (metagenomic species pangenome msp_0947)
Subsystem of Gut microbiome atlas model msp_0947, a genome-scale metabolic model of [Clostridium] sp. 26 22 (metagenomic species pangenome msp_0947). It holds 6 reactions.
The model file names no subsystems; reactions are grouped by the subsystem or pathway that their identifiers have in BiGG, VMH, KEGG or MetaCyc, so a group may be only a fragment of its pathway.

1. 4-hydroxybenzoate,NADH:oxygen oxidoreductase (3-hydroxylating), EC 1.14.13.2, 1.14.13.33
   NADPH + O2 + H+ + 4-Hydroxybenzoate => H2O + NADP + Protocatechuate  (cytosol)

2. Protocatechuate:oxygen 3,4-oxidoreductase (decyclizing), EC 1.13.11.3
   O2 + Protocatechuate => 2 H+ + 3-Carboxy-cis,cis-muconate  (cytosol)

3. 2-Carboxy-2,5-dihydro-5-oxofuran-2-acetate lyase (decyclizing), EC 5.5.1.2
   4-Carboxymuconolactone <=> H+ + 3-Carboxy-cis,cis-muconate  (cytosol)

4. 4-Carboxymuconolactone carboxy-lyase, EC 4.1.1.44
   H+ + 4-Carboxymuconolactone <=> CO2 + 3-oxoadipate-enol-lactone  (cytosol)

5. 4-Carboxymethylbut-3-en-4-olide enol-lactonohydrolase, EC 3.1.1.24
   H2O + 3-oxoadipate-enol-lactone => H+ + 3-Oxoadipate  (cytosol)

6. Succinyl-CoA:3-oxoadipate CoA-transferase, EC 2.8.3.6
   Succinyl-CoA + 3-Oxoadipate <=> Succinate + 3-Oxoadipyl-CoA  (cytosol)